Biosynthesis of 12-, 14- and 16-membered macrolides in Bifidobacterium dentium (strain ATCC 27534 / DSM 20436 / JCM 1195 / Bd1)
Subsystem of Path2Models BMID000000141231, a genome-scale metabolic model of Bifidobacterium dentium (strain ATCC 27534 / DSM 20436 / JCM 1195 / Bd1). It holds 2 reactions.
The model assigns no subsystems; reactions are grouped by the KEGG pathway of their KEGG reaction, so a group may be only a fragment of its pathway. Arrows are two-way because the pipeline did not curate directions.

reaction | equation | compartment | EC | gene rule | PMID
dTDP-D-desosamine:3-O-mycarosylerythronolide-B 5-O-beta-D-desosaminyltransferase | H(+) + dTDP + erythromycin D ⇌ dTDP-3-dimethylamino-3,4,6-trideoxy-alpha-D-glucose + 3-O-alpha-mycarosylerythronolide B | intracellular | 2.4.1.278 | - | -
dTDP-L-mycarose:erythronolide-B 3-O-alpha-mycarosyltransferase | H(+) + dTDP + 3-O-alpha-mycarosylerythronolide B ⇌ erythronolide B + dTDP-D-mycarose | intracellular | 2.4.1.- | - | -